Protein export - Agathobacter rectalis M104/1
KEGG pathway era03060
Organism: Agathobacter rectalis M104/1 (Prokaryotes > Bacteria > Clostridia > Agathobacter)
Projected from a reference pathway through KEGG orthologs, so not all of it need apply to this organism.
Class: Genetic Information Processing > Folding, sorting and degradation

The protein export is the active transport of proteins from the cytoplasm to the exterior of the cell, or to the periplasmic compartment in Gram-negative bacteria. The sec dependent pathway is the general protein export system that transports newly synthesized proteins into or across the cell membrane. The translocation channel is formed from a conserved trimeric membrane protein complex, called the Sec61/SecY complex. The twin-arginine translocation (Tat) pathway is another protein transport system that transports folded proteins in bacteria, archaea, and chloroplasts. Many Tat systems comprise three functionally different membrane proteins, TatA, TatB, and TatC, but TatA and TatE seem to have overlapping functions, with TatA having by far the more important role.

## Genes
  ERE_25170: protein translocase subunit secY/sec61 alpha [K03076]
  ERE_25750: protein translocase subunit secE/sec61 gamma [K03073]
  ERE_21010: protein translocase subunit secF/protein translocase subunit secD [K12257]
  ERE_28910: protein translocase subunit yajC [K03210]
  ERE_29790: membrane protein insertase, YidC/Oxa1 family, C-terminal domain [K03217]
  ERE_09260: protein translocase subunit secA [K03070; EC 7.4.2.8]
  ERE_15800: signal recognition particle protein [K03106; EC 3.6.5.4]
  ERE_15830: signal recognition particle-docking protein FtsY [K03110]
  ERE_13150: signal peptidase I . Serine peptidase. MEROPS family S26A [K03100; EC 3.4.21.89]
  ERE_15740: signal peptidase I, bacterial type [K03100; EC 3.4.21.89]
  ERE_32860: signal peptidase I, bacterial type [K03100; EC 3.4.21.89]
  ERE_28780: signal peptidase I, bacterial type [K03100; EC 3.4.21.89]
  ERE_27350: lipoprotein signal peptidase [K03101; EC 3.4.23.36]
  ERE_28480: signal peptidase I, archaeal type [K13280; EC 3.4.21.89]
